# Sulfur relay system - Asticcacaulis sp. DW145
KEGG pathway astd04122
Organism: Asticcacaulis sp. DW145 (Prokaryotes > Bacteria > Alphaproteobacteria > Asticcacaulis)
Projected from a reference pathway through KEGG orthologs, so not all of it need apply to this organism.
Only part of this genome's gene assignments is listed here.
Class: Genetic Information Processing > Folding, sorting and degradation

Ubiquitin and ubiquitin-like proteins (Ubls) are signalling messengers that control many cellular functions, such as cell proliferation, apoptosis, and DNA repair. It is suggested that Ub-protein modification evolved from prokaryotic sulfurtransfer systems. Molybdenum cofactor (Moco) and thiamin are sulfur-containing cofactors whose biosynthesis includes a key sulfur transfer step that uses unique sulfur carrier proteins, MoaD and ThiS. Ubiquitin, MoaD, and ThiS are all structurally related proteins whose C-termini are activated through adenylation by homologous E1-like enzymes. s2T biosynthesis may share similar chemistry with Moco and thiamin synthesis. In Saccharomyces cerevisiae, Urm1 and Uba4 function as part of a ubl protein conjugation system, though they have sequence homology to bacterial sulfur-transfer enzymes and the ability to function in sulfur transfer.

Interactions and regulation (reference wiring, genes placed by orthology)
- Key: -> activation, -| inhibition, => induced expression, =| repressed expression, --- binding, -+- dissociation, ..> indirect effect, -/- lost interaction, ... state change.
- ATDW_07280 [moaD] --- moeB
- ATDW_07280 [moaD] -> ATDW_07290 [MOCS2B]

Genes
- mnmA (ATDW_03940): tRNA-uridine 2-sulfurtransferase [K00566; EC 2.8.1.13]
- sseA (ATDW_28940): thiosulfate/3-mercaptopyruvate sulfurtransferase [K01011; EC 2.8.1.1, 2.8.1.2]
- thiS (ATDW_30100): sulfur carrier protein [K03154]
- ATDW_07290: molybdopterin synthase catalytic subunit [K03635; EC 2.8.1.12]
- ATDW_07280: sulfur-carrier protein [K03636]
- moaC (ATDW_07300): cyclic pyranopterin monophosphate synthase [K03637; EC 4.6.1.17]
- moaB (ATDW_03070): molybdopterin adenylyltransferase [K03638; EC 2.7.7.75]
- moaB (ATDW_10700): molybdopterin adenylyltransferase [K03638; EC 2.7.7.75]
- moaA (ATDW_03080): GTP 3',8-cyclase [K03639; EC 4.1.99.22]
- ATDW_28850: tRNA 2-thiouridine synthesizing protein A [K04085; EC 2.8.1.-]
- moeB (ATDW_05590): molybdopterin-synthase adenylyltransferase [K21029; EC 2.7.7.80]
